Pantothenate and CoA biosynthesis in Chlamydia psittaci 01DC12
Subsystem of Path2Models BMID000000142128, a genome-scale metabolic model of Chlamydia psittaci 01DC12. It holds 3 reactions and 3 genes.
The model assigns no subsystems; reactions are grouped by the KEGG pathway of their KEGG reaction, so a group may be only a fragment of its pathway. Arrows are two-way because the pipeline did not curate directions.

1. ATP:dephospho-CoA 3'-phosphotransferase, EC 2.7.1.24
   H(+) + CoA + ADP <=> ATP + 3'-dephospho-CoA(2-)  (intracellular)
   Genes: BN356_1361

2. CoA:apo-[acyl-carrier-protein] pantetheinephosphotransferase, EC 2.7.8.-, 2.7.8.7
   CoA + apo-[acyl-carrier protein] <=> adenosine 3',5'-bisphosphate + holo-[acyl-carrier protein]  (intracellular)
   Genes: BN356_4651

3. L-Valine:2-oxoglutarate aminotransferase, EC 2.6.1.42, 2.6.1.6
   3-methyl-2-oxobutanoate + L-glutamate <=> L-valine zwitterion + 2-oxoglutarate  (intracellular)
   Genes: BN356_8341